Pathway: Tyrosine metabolism - Streptococcus pyogenes NZ131 (serotype M49)
KEGG pathway soz00350
Organism: Streptococcus pyogenes NZ131 (serotype M49) (Prokaryotes > Bacteria > Bacilli > Streptococcus)
Derived from the reference map by orthology, which does not show that the pathway is active here.
Class: Metabolism > Amino acid metabolism

Reactions
Succinate semialdehyde => Succinate. Succinate semialdehyde + NAD+ + H2O <=> Succinate + NADH + H+ (R00713, EC 1.2.1.16). Catalysed by succinate-semialdehyde dehydrogenase / glutarate-semialdehyde dehydrogenase: Spy49_0841.
Succinate semialdehyde => Succinate. Succinate semialdehyde + NADP+ + H2O <=> Succinate + NADPH + H+ (R00714, EC 1.2.1.16, 1.2.1.79). Catalysed by succinate-semialdehyde dehydrogenase / glutarate-semialdehyde dehydrogenase: Spy49_0841.
3,4-Dihydroxyphenylethyleneglycol <=> 3,4-Dihydroxymandelaldehyde. 3,4-Dihydroxyphenylethyleneglycol + NAD+ <=> 3,4-Dihydroxymandelaldehyde + NADH + H+ (R04880, EC 1.1.1.1). Catalysed by acetaldehyde dehydrogenase / alcohol dehydrogenase: adhE (Spy49_0038); alcohol dehydrogenase, propanol-preferring: adhP (Spy49_0039).
